A KEGG organism pathway
Organism: Evansella cellulosilytica (Prokaryotes > Bacteria > Bacilli > Evansella) (part 2 of 2)
Projected from a reference pathway through KEGG orthologs, so not all of it need apply to this organism.

Further reactions
Pyruvate <=> Acetyl-CoA. Pyruvate + CoA + NAD+ <=> Acetyl-CoA + CO2 + NADH + H+ (R00209, EC 1.2.1.104). Catalysed by pyruvate dehydrogenase E1 component subunit alpha: Bcell_2668; pyruvate dehydrogenase E1 component subunit beta: Bcell_2667; dihydrolipoyl dehydrogenase: Bcell_1733, Bcell_2665, Bcell_3086; pyruvate dehydrogenase E2 component (dihydrolipoyllysine-residue acetyltransferase): Bcell_2666.
Pyruvate <=> Acetyl-CoA. Acetyl-CoA + Formate <=> CoA + Pyruvate (R00212, EC 2.3.1.54). Catalysed by formate C-acetyltransferase: Bcell_0771.
(S)-3-Hydroxybutanoyl-CoA <=> Acetoacetyl-CoA. (S)-3-Hydroxybutanoyl-CoA + NADP+ <=> Acetoacetyl-CoA + NADPH + H+ (R01976, EC 1.1.1.157). Catalysed by 3-hydroxybutyryl-CoA dehydrogenase: Bcell_4116.
L-Glutamate <=> L-Glutamine. 2 L-Glutamate + NADP+ <=> L-Glutamine + 2-Oxoglutarate + NADPH + H+ (R00114, EC 1.4.1.13). Catalysed by glutamate synthase (NADPH) large chain: Bcell_0985.
2-Oxoglutarate <=> Succinyl-CoA. 2-Oxoglutarate + CoA + NAD+ <=> Succinyl-CoA + CO2 + NADH + H+ (R08549, EC 1.2.1.105). Catalysed by 2-oxoglutarate dehydrogenase E1 component: Bcell_1958; dihydrolipoyl dehydrogenase: Bcell_1733, Bcell_2665, Bcell_3086; 2-oxoglutarate dehydrogenase E2 component (dihydrolipoamide succinyltransferase): Bcell_1959.
4-Aminobutanoate <=> Succinate semialdehyde. 4-Aminobutanoate + 2-Oxoglutarate <=> Succinate semialdehyde + L-Glutamate (R01648, EC 2.6.1.19). Catalysed by 4-aminobutyrate aminotransferase: Bcell_2834.
L-Glutamyl-tRNA(Glu) <=> (S)-4-Amino-5-oxopentanoate. L-Glutamyl-tRNA(Glu) + NADPH + H+ <=> (S)-4-Amino-5-oxopentanoate + tRNA(Glu) + NADP+ (R04109, EC 1.2.1.70). Catalysed by glutamyl-tRNA reductase: Bcell_3130.
(S)-4-Amino-5-oxopentanoate <=> 5-Aminolevulinate. 5-Aminolevulinate <=> (S)-4-Amino-5-oxopentanoate (R02272, EC 5.4.3.8). Catalysed by glutamate-1-semialdehyde 2,1-aminomutase: Bcell_0986, Bcell_2975, Bcell_3125.
5-Aminolevulinate <=> Porphobilinogen. 2 5-Aminolevulinate <=> Porphobilinogen + 2 H2O (R00036, EC 4.2.1.24). Catalysed by porphobilinogen synthase: Bcell_3126.
Porphobilinogen <=> Hydroxymethylbilane. 4 Porphobilinogen + H2O <=> Hydroxymethylbilane + 4 Ammonia (R00084, EC 2.5.1.61). Catalysed by hydroxymethylbilane synthase: Bcell_3128.
Hydroxymethylbilane <=> Uroporphyrinogen III. Hydroxymethylbilane <=> Uroporphyrinogen III + H2O (R03165, EC 4.2.1.75). Catalysed by uroporphyrinogen-III synthase: Bcell_3127; uroporphyrinogen III methyltransferase / synthase: Bcell_0249.
Uroporphyrinogen III <=> Precorrin 2. 2 S-Adenosyl-L-methionine + Uroporphyrinogen III <=> 2 S-Adenosyl-L-homocysteine + Precorrin 2 (R03194, EC 2.1.1.107). Catalysed by uroporphyrin-III C-methyltransferase: Bcell_0876, Bcell_3349; uroporphyrinogen III methyltransferase / synthase: Bcell_0249.
3-Phospho-D-glycerate <=> 3-Phosphonooxypyruvate. 3-Phospho-D-glycerate + NAD+ <=> 3-Phosphonooxypyruvate + NADH + H+ (R01513, EC 1.1.1.95). Catalysed by D-3-phosphoglycerate dehydrogenase / 2-oxoglutarate reductase: Bcell_2366.
Glycerone phosphate <=> Methylglyoxal. Glycerone phosphate <=> Methylglyoxal + Orthophosphate (R01016, EC 4.2.3.3). Catalysed by methylglyoxal synthase: Bcell_1898.
D-Ribose 5-phosphate <=> 5-Phospho-alpha-D-ribose 1-diphosphate. ATP + D-Ribose 5-phosphate <=> AMP + 5-Phospho-alpha-D-ribose 1-diphosphate (R01049, EC 2.7.6.1). Catalysed by ribose-phosphate pyrophosphokinase: Bcell_0050, Bcell_2295.
D-Lysine <=> 6-Amino-2-oxohexanoate. D-Lysine + 2-Oxo acid <=> 6-Amino-2-oxohexanoate + D-Amino acid (R02851, EC 2.6.1.21). Catalysed by D-alanine transaminase: Bcell_3116.
L-Serine <=> O-Acetyl-L-serine. L-Serine + Acetyl-CoA <=> O-Acetyl-L-serine + CoA (R00586, EC 2.3.1.30). Catalysed by serine O-acetyltransferase: Bcell_0094.
Hydrogen sulfide + O-Acetyl-L-serine <=> Acetate + L-Cysteine. O-Acetyl-L-serine + Hydrogen sulfide <=> L-Cysteine + Acetate (R00897, EC 2.5.1.47). Catalysed by cysteine synthase: Bcell_0073, Bcell_3300, Bcell_3348.
L-Serine <=> 5,10-Methylenetetrahydromethanopterin. L-Serine + 5,6,7,8-Tetrahydromethanopterin <=> 5,10-Methylenetetrahydromethanopterin + Glycine + H2O (R09099, EC 2.1.2.1). Catalysed by glycine hydroxymethyltransferase: Bcell_4082.
2-Phospho-D-glycerate <=> 3-Phospho-D-glycerate (R01518, EC 5.4.2.11, 5.4.2.12). Catalysed by 2,3-bisphosphoglycerate-dependent phosphoglycerate mutase: Bcell_0229; 2,3-bisphosphoglycerate-independent phosphoglycerate mutase: Bcell_3517.
alpha-D-Glucose 6-phosphate <=> beta-D-Fructose 6-phosphate (R02740, EC 5.3.1.9). Catalysed by glucose-6-phosphate isomerase: Bcell_3376.
4-Hydroxybenzoate <=> Phenol. 4-Hydroxybenzoate <=> Phenol + CO2 (R01238, EC 4.1.1.61). Catalysed by flavin prenyltransferase: Bcell_1868.
2,3-Dihydroxytoluene <=> 2-Hydroxy-6-keto-2,4-heptadienoate. 2,3-Dihydroxytoluene + Oxygen <=> 2-Hydroxy-6-keto-2,4-heptadienoate (R04089, EC 1.13.11.2). Catalysed by catechol 2,3-dioxygenase: Bcell_1320.
S-(Hydroxymethyl)glutathione <=> S-Formylglutathione. S-(Hydroxymethyl)glutathione + NAD+ <=> S-Formylglutathione + NADH + H+ (R06983, EC 1.1.1.284). Catalysed by S-(hydroxymethyl)glutathione dehydrogenase / alcohol dehydrogenase: Bcell_3340.
Coenzyme F420 <=> Coenzyme F420-3. ATP + Coenzyme F420 + L-Glutamate <=> ADP + Coenzyme F420-3 + Orthophosphate (R09401, EC 6.3.2.32). Catalysed by gamma-F420-2:alpha-L-glutamate ligase: Bcell_3109, Bcell_3110.
D-Gluconic acid <=> 6-Phospho-D-gluconate. ATP + D-Gluconic acid <=> ADP + 6-Phospho-D-gluconate (R01737, EC 2.7.1.12). Catalysed by gluconokinase: Bcell_2841.
D-Gluconic acid <=> 2-Keto-D-gluconic acid. D-Gluconic acid + NADP+ <=> 2-Keto-D-gluconic acid + NADPH + H+ (R01739, EC 1.1.1.215). Catalysed by glyoxylate/hydroxypyruvate/2-ketogluconate reductase: Bcell_2041.
L-Aspartate 4-semialdehyde <=> (2S,4S)-4-Hydroxy-2,3,4,5-tetrahydrodipicolinate. L-Aspartate 4-semialdehyde + Pyruvate <=> (2S,4S)-4-Hydroxy-2,3,4,5-tetrahydrodipicolinate + H2O (R10147, EC 4.3.3.7). Catalysed by 4-hydroxy-tetrahydrodipicolinate synthase: Bcell_2229, Bcell_2442.
5-Hydroxyectoine <=> (2S,3S)-2-Acetamido-3-hydroxy-4-aminobutyrate. 5-Hydroxyectoine + H2O <=> (2S,3S)-2-Acetamido-3-hydroxy-4-aminobutyrate (R13638, EC 3.5.4.44). Catalysed by ectoine hydrolase: Bcell_3360.
3-Hydroxypimeloyl-CoA <=> 3-Oxopimeloyl-CoA. 3-Hydroxypimeloyl-CoA + NAD+ <=> 3-Oxopimeloyl-CoA + NADH + H+ (R05305, EC 1.1.1.35). Catalysed by 3-hydroxyacyl-CoA dehydrogenase: Bcell_3450.
3-Oxopimeloyl-CoA <=> Glutaryl-CoA. 3-Oxopimeloyl-CoA + CoA <=> Glutaryl-CoA + Acetyl-CoA (R05586, EC 2.3.1.16). Catalysed by acetyl-CoA acyltransferase: Bcell_3449.
(S)-Allantoin <=> Allantoate. (S)-Allantoin + H2O <=> Allantoate (R02425, EC 3.5.2.5). Catalysed by allantoinase: Bcell_3742.
Ammonia <=> L-Glutamine. ATP + L-Glutamate + Ammonia <=> ADP + Orthophosphate + L-Glutamine (R00253, EC 6.3.1.2). Catalysed by glutamine synthetase: Bcell_2407, Bcell_2796.
Allantoate <=> (S)-Ureidoglycine. Allantoate + H2O <=> (S)-Ureidoglycine + Ammonia + CO2 (R02423, EC 3.5.3.9). Catalysed by allantoate deiminase: Bcell_3741.
(S)-Allantoin <=> (R)(-)-Allantoin (R03925, EC 5.1.99.3). Catalysed by allantoin racemase: Bcell_3746.
Acrylic acid <=> Acrylamide. Acrylic acid + Ammonia <=> Acrylamide + H2O (R05551, EC 3.5.1.4). Catalysed by amidase: Bcell_0412, Bcell_0888, Bcell_1240, Bcell_3835.
3'-Phosphoadenylyl sulfate <=> Adenylyl sulfate. 3'-Phosphoadenylyl sulfate + H2O <=> Adenylyl sulfate + Orthophosphate (R00508, EC 3.1.3.7). Catalysed by bifunctional oligoribonuclease and PAP phosphatase NrnA: Bcell_3233.
O-Succinyl-L-homoserine + Hydrogen sulfide <=> L-Homocysteine + Succinate (R01288, EC 2.5.1.48). Catalysed by cystathionine gamma-synthase: Bcell_3347, Bcell_3359.
Parapyruvate <=> Pyruvate. Parapyruvate <=> 2 Pyruvate (R00008, EC 4.1.3.17). Catalysed by 4-hydroxy-4-methyl-2-oxoglutarate aldolase: Bcell_1340.
D-Glucose 1-phosphate <=> UDP-glucose. UTP + D-Glucose 1-phosphate <=> Diphosphate + UDP-glucose (R00289, EC 2.7.7.9). Catalysed by UTP--glucose-1-phosphate uridylyltransferase: Bcell_3640.
UDP-glucose <=> UDP-glucuronate. UDP-glucose + H2O + 2 NAD+ <=> UDP-glucuronate + 2 NADH + 2 H+ (R00286, EC 1.1.1.22). Catalysed by UDPglucose 6-dehydrogenase: Bcell_3719.
4-Carboxy-4-hydroxy-2-oxoadipate <=> Pyruvate + Oxaloacetate. 4-Carboxy-4-hydroxy-2-oxoadipate <=> Oxaloacetate + Pyruvate (R00350, EC 4.1.3.17). Catalysed by 4-hydroxy-4-methyl-2-oxoglutarate aldolase: Bcell_1340.
Ethanol <=> Acetaldehyde. Ethanol + NAD+ <=> Acetaldehyde + NADH + H+ (R00754, EC 1.1.1.1). Catalysed by S-(hydroxymethyl)glutathione dehydrogenase / alcohol dehydrogenase: Bcell_3340; acetaldehyde dehydrogenase / alcohol dehydrogenase: Bcell_1976.
D-Fructose 1-phosphate <=> Glycerone phosphate. D-Fructose 1-phosphate <=> Glycerone phosphate + D-Glyceraldehyde (R02568, EC 4.1.2.13). Catalysed by fructose-bisphosphate aldolase, class II: Bcell_4103.
alpha-D-Glucose <=> beta-D-Glucose (R01602, EC 5.1.3.3). Catalysed by aldose 1-epimerase: Bcell_0553.
beta-D-Glucose <=> beta-D-Glucose 6-phosphate. ATP + beta-D-Glucose <=> ADP + beta-D-Glucose 6-phosphate (R01600, EC 2.7.1.2). Catalysed by glucokinase: Bcell_0286, Bcell_1665.
alpha-D-Glucose <=> alpha-D-Glucose 6-phosphate. ATP + alpha-D-Glucose <=> ADP + alpha-D-Glucose 6-phosphate (R01786, EC 2.7.1.2). Catalysed by glucokinase: Bcell_0286, Bcell_1665.
D-Glucose 1-phosphate <=> alpha-D-Glucose 6-phosphate (R00959, EC 5.4.2.2). Catalysed by phosphoglucomutase: Bcell_3661.
Butanal <=> Butanoyl-CoA. Butanal + CoA + NAD+ <=> Butanoyl-CoA + NADH + H+ (R01172, EC 1.2.1.10). Catalysed by acetaldehyde dehydrogenase / alcohol dehydrogenase: Bcell_1976.
Butanoyl-CoA <=> Crotonoyl-CoA. Butanoyl-CoA + FAD <=> FADH2 + Crotonoyl-CoA (R01175, EC 1.3.8.1). Catalysed by butyryl-CoA dehydrogenase: Bcell_4114.
2,4,6/3,5-Pentahydroxycyclohexanone <=> 3D-3,5/4-Trihydroxycyclohexane-1,2-dione. 2,4,6/3,5-Pentahydroxycyclohexanone <=> 3D-3,5/4-Trihydroxycyclohexane-1,2-dione + H2O (R02782, EC 4.2.1.44). Catalysed by inosose dehydratase: Bcell_0372.
Benzoyl phosphate <=> Benzoate. Benzoyl phosphate + H2O <=> Benzoate + Orthophosphate (R01421, EC 3.6.1.7). Catalysed by acylphosphatase: Bcell_0787, Bcell_2815.
D-Glucuronate <=> D-Fructuronate (R01482, EC 5.3.1.12). Catalysed by glucuronate isomerase: Bcell_0550.
L-Homoserine <=> O-Phospho-L-homoserine. ATP + L-Homoserine <=> ADP + O-Phospho-L-homoserine (R01771, EC 2.7.1.39). Catalysed by homoserine kinase: Bcell_4173.
O-Phospho-L-homoserine <=> L-Threonine. O-Phospho-L-homoserine + H2O <=> L-Threonine + Orthophosphate (R01466, EC 4.2.3.1). Catalysed by threonine synthase: Bcell_4172.
L-Threonine <=> Glycine. L-Threonine <=> Glycine + Acetaldehyde (R00751, EC 4.1.2.48). Catalysed by threonine aldolase: Bcell_3316.
L-Homoserine <=> L-Aspartate 4-semialdehyde. L-Homoserine + NAD+ <=> L-Aspartate 4-semialdehyde + NADH + H+ (R01773, EC 1.1.1.3). Catalysed by homoserine dehydrogenase: Bcell_3357, Bcell_3456, Bcell_4171.
L-Homoserine <=> L-Aspartate 4-semialdehyde. L-Homoserine + NADP+ <=> L-Aspartate 4-semialdehyde + NADPH + H+ (R01775, EC 1.1.1.3). Catalysed by homoserine dehydrogenase: Bcell_3357, Bcell_3456, Bcell_4171.
L-Homoserine <=> O-Succinyl-L-homoserine. Succinyl-CoA + L-Homoserine <=> CoA + O-Succinyl-L-homoserine (R01777, EC 2.3.1.46). Catalysed by homoserine O-succinyltransferase/O-acetyltransferase: Bcell_0868.
(S)-Lactate <=> Pyruvate. (S)-Lactate + NAD+ <=> Pyruvate + NADH + H+ (R00703, EC 1.1.1.27). Catalysed by L-lactate dehydrogenase: Bcell_1656.
4-Hydroxyphenylacetate <=> 3,4-Dihydroxyphenylacetate. 4-Hydroxyphenylacetate + Oxygen + NADH + H+ <=> 3,4-Dihydroxyphenylacetate + NAD+ + H2O (R02698, EC 1.14.14.9). Catalysed by 4-hydroxyphenylacetate 3-monooxygenase: Bcell_2010.
N-Succinyl-LL-2,6-diaminoheptanedioate <=> LL-2,6-Diaminoheptanedioate. N-Succinyl-LL-2,6-diaminoheptanedioate + H2O <=> Succinate + LL-2,6-Diaminoheptanedioate (R02734, EC 3.5.1.18). Catalysed by succinyl-diaminopimelate desuccinylase: Bcell_2376, Bcell_3301.
LL-2,6-Diaminoheptanedioate <=> meso-2,6-Diaminoheptanedioate (R02735, EC 5.1.1.7). Catalysed by diaminopimelate epimerase: Bcell_3406.
meso-2,6-Diaminoheptanedioate <=> L-Lysine. meso-2,6-Diaminoheptanedioate <=> L-Lysine + CO2 (R00451, EC 4.1.1.20). Catalysed by diaminopimelate decarboxylase: Bcell_1800.
D-Allose 6-phosphate <=> D-Allulose 6-phosphate (R09030, EC 5.3.1.6). Catalysed by ribose 5-phosphate isomerase B: Bcell_2330, Bcell_4085.
7-Methyl-3-oxo-6-octenoyl-CoA <=> 5-Methylhex-4-enoyl-CoA + Acetyl-CoA. 7-Methyl-3-oxo-6-octenoyl-CoA + CoA <=> 5-Methylhex-4-enoyl-CoA + Acetyl-CoA (R08091, EC 2.3.1.16). Catalysed by acetyl-CoA acyltransferase: Bcell_3449.
5-Methyl-3-oxo-4-hexenoyl-CoA <=> 3-Methylcrotonyl-CoA. 5-Methyl-3-oxo-4-hexenoyl-CoA + CoA <=> 3-Methylcrotonyl-CoA + Acetyl-CoA (R08095, EC 2.3.1.16). Catalysed by acetyl-CoA acyltransferase: Bcell_3449.
O-Phospho-L-serine <=> 3-Phosphonooxypyruvate. O-Phospho-L-serine + 2-Oxoglutarate <=> 3-Phosphonooxypyruvate + L-Glutamate (R04173, EC 2.6.1.52). Catalysed by phosphoserine aminotransferase: Bcell_1470.
2,3,4,5-Tetrahydrodipicolinate <=> (2S,4S)-4-Hydroxy-2,3,4,5-tetrahydrodipicolinate. 2,3,4,5-Tetrahydrodipicolinate + NAD+ + H2O <=> (2S,4S)-4-Hydroxy-2,3,4,5-tetrahydrodipicolinate + NADH + H+ (R04198, EC 1.17.1.8). Catalysed by 4-hydroxy-tetrahydrodipicolinate reductase: Bcell_1897.
2,3,4,5-Tetrahydrodipicolinate <=> (2S,4S)-4-Hydroxy-2,3,4,5-tetrahydrodipicolinate. 2,3,4,5-Tetrahydrodipicolinate + NADP+ + H2O <=> (2S,4S)-4-Hydroxy-2,3,4,5-tetrahydrodipicolinate + NADPH + H+ (R04199, EC 1.17.1.8). Catalysed by 4-hydroxy-tetrahydrodipicolinate reductase: Bcell_1897.
N-Succinyl-LL-2,6-diaminoheptanedioate <=> N-Succinyl-2-L-amino-6-oxoheptanedioate. N-Succinyl-LL-2,6-diaminoheptanedioate + 2-Oxoglutarate <=> N-Succinyl-2-L-amino-6-oxoheptanedioate + L-Glutamate (R04475, EC 2.6.1.17). Catalysed by acetylornithine/N-succinyldiaminopimelate aminotransferase: Bcell_4202.
3-Sulfocatechol <=> 2-Hydroxymuconate. 3-Sulfocatechol + Oxygen + H2O <=> 2-Hydroxymuconate + Sulfite (R07795, EC 1.13.11.2). Catalysed by catechol 2,3-dioxygenase: Bcell_1320.
Chloroacetaldehyde <=> Chloroacetic acid. Chloroacetaldehyde + NAD+ + H2O <=> Chloroacetic acid + NADH + H+ (R05286, EC 1.2.1.3). Catalysed by aldehyde dehydrogenase (NAD+): Bcell_0784.
trans-3-Chloro-2-propene-1-ol <=> trans-3-Chloroallyl aldehyde. trans-3-Chloro-2-propene-1-ol + NAD+ <=> trans-3-Chloroallyl aldehyde + NADH + H+ (R05233, EC 1.1.1.1). Catalysed by S-(hydroxymethyl)glutathione dehydrogenase / alcohol dehydrogenase: Bcell_3340; acetaldehyde dehydrogenase / alcohol dehydrogenase: Bcell_1976.
trans-3-Chloroallyl aldehyde <=> trans-3-Chloroacrylic acid. trans-3-Chloroallyl aldehyde + H2O <=> trans-3-Chloroacrylic acid + 2 H+ (R05237, EC 1.2.1.3). Catalysed by aldehyde dehydrogenase (NAD+): Bcell_0784.
cis-3-Chloro-2-propene-1-ol <=> cis-3-Chloroallyl aldehyde. cis-3-Chloro-2-propene-1-ol + NAD+ <=> cis-3-Chloroallyl aldehyde + NADH + H+ (R05234, EC 1.1.1.1). Catalysed by S-(hydroxymethyl)glutathione dehydrogenase / alcohol dehydrogenase: Bcell_3340; acetaldehyde dehydrogenase / alcohol dehydrogenase: Bcell_1976.
cis-3-Chloroallyl aldehyde <=> cis-3-Chloroacrylic acid. cis-3-Chloroallyl aldehyde + H2O <=> cis-3-Chloroacrylic acid + 2 H+ (R05238, EC 1.2.1.3). Catalysed by aldehyde dehydrogenase (NAD+): Bcell_0784.
3-Vinylcatechol <=> 2-Hydroxy-6-oxoocta-2,4,7-trienoate. 3-Vinylcatechol + Oxygen <=> 2-Hydroxy-6-oxoocta-2,4,7-trienoate (R05404, EC 1.13.11.2). Catalysed by catechol 2,3-dioxygenase: Bcell_1320.
Benzoylacetyl-CoA <=> Benzoyl-CoA. Benzoylacetyl-CoA + CoA <=> Benzoyl-CoA + Acetyl-CoA (R05506, EC 2.3.1.16). Catalysed by acetyl-CoA acyltransferase: Bcell_3449.
4-Chlorocatechol <=> 5-Chloro-2-hydroxymuconic semialdehyde. 4-Chlorocatechol + Oxygen <=> 5-Chloro-2-hydroxymuconic semialdehyde (R05406, EC 1.13.11.2). Catalysed by catechol 2,3-dioxygenase: Bcell_1320.
Cyanuric acid <=> 1-Carboxybiuret. Cyanuric acid + H2O <=> 1-Carboxybiuret (R12332, EC 3.5.2.15). Catalysed by cyanuric acid amidohydrolase: Bcell_1233.
Biuret <=> Urea-1-carboxylate. Biuret + H2O <=> Urea-1-carboxylate + Ammonia (R05563, EC 3.5.1.84). Catalysed by biuret amidohydrolase: Bcell_0854.
D-Mannonate <=> 2-Dehydro-3-deoxy-D-gluconate. D-Mannonate <=> 2-Dehydro-3-deoxy-D-gluconate + H2O (R05606, EC 4.2.1.8). Catalysed by mannonate dehydratase: Bcell_3749.
1-Hydroxymethylnaphthalene <=> 1-Naphthaldehyde. 1-Hydroxymethylnaphthalene + NAD+ <=> 1-Naphthaldehyde + NADH + H+ (R06917, EC 1.1.1.1). Catalysed by S-(hydroxymethyl)glutathione dehydrogenase / alcohol dehydrogenase: Bcell_3340; acetaldehyde dehydrogenase / alcohol dehydrogenase: Bcell_1976.
(2-Naphthyl)methanol <=> 2-Naphthaldehyde. (2-Naphthyl)methanol + NAD+ <=> 2-Naphthaldehyde + NADH + H+ (R06927, EC 1.1.1.1). Catalysed by S-(hydroxymethyl)glutathione dehydrogenase / alcohol dehydrogenase: Bcell_3340; acetaldehyde dehydrogenase / alcohol dehydrogenase: Bcell_1976.
2-Phenylacetamide <=> Phenylacetic acid. 2-Phenylacetamide + H2O <=> Phenylacetic acid + Ammonia (R02540, EC 3.5.1.4). Catalysed by amidase: Bcell_0412, Bcell_0888, Bcell_1240, Bcell_3835.
Benzamide <=> Benzoate. Benzamide + H2O <=> Benzoate + Ammonia (R05590, EC 3.5.1.4). Catalysed by amidase: Bcell_0412, Bcell_0888, Bcell_1240, Bcell_3835.
2,4-Diamino-6-nitrotoluene <=> 2,4-Diamino-6-hydroxylaminotoluene (R08034, EC 1.2.7.1). Catalysed by pyruvate ferredoxin oxidoreductase alpha subunit: Bcell_2176; pyruvate ferredoxin oxidoreductase gamma subunit: Bcell_2177.
scyllo-Inositol <=> 2,4,6/3,5-Pentahydroxycyclohexanone. scyllo-Inositol + NADP+ <=> 2,4,6/3,5-Pentahydroxycyclohexanone + NADPH + H+ (R09954, EC 1.1.1.-). Catalysed by scyllo-inositol 2-dehydrogenase (NADP+): Bcell_0514.
Oxamate <=> Ammonia + Oxalate. Oxamate + H2O <=> Oxalate + Ammonia (R11617, EC 3.5.1.126). Catalysed by oxamate amidohydrolase: Bcell_1242.
3,24-Dioxocholest-4-en-26-oyl-CoA <=> 3-Oxochol-4-en-24-oyl-CoA. 3,24-Dioxocholest-4-en-26-oyl-CoA + CoA <=> 3-Oxochol-4-en-24-oyl-CoA + Propanoyl-CoA (R13467, EC 2.3.1.16). Catalysed by acetyl-CoA acyltransferase: Bcell_3449.
3,22-Dioxochol-4-en-24-oyl-CoA <=> 3-Oxopregnene-20-carboxyl-CoA. 3,22-Dioxochol-4-en-24-oyl-CoA + CoA <=> 3-Oxopregnene-20-carboxyl-CoA + Acetyl-CoA (R13471, EC 2.3.1.16). Catalysed by acetyl-CoA acyltransferase: Bcell_3449.
3-[(3aS,4S,5R,7aS)-5-Hydroxy-7a-methyl-1-oxooctahydro-1H-inden-4-yl]-3-oxopropanoyl-CoA <=> (3aS,4S,5R,7aS)-5-Hydroxy-7a-methyl-1-oxooctahydro-1H-indene-4-carboxyl-CoA + Acetyl-CoA. 3-[(3aS,4S,5R,7aS)-5-Hydroxy-7a-methyl-1-oxooctahydro-1H-inden-4-yl]-3-oxopropanoyl-CoA + CoA <=> (3aS,4S,5R,7aS)-5-Hydroxy-7a-methyl-1-oxooctahydro-1H-indene-4-carboxyl-CoA + Acetyl-CoA (R13479, EC 2.3.1.16). Catalysed by acetyl-CoA acyltransferase: Bcell_3449.
9-Carboxy-6-methyl-3,7-dioxononanoyl-CoA <=> 7-Carboxy-4-methyl-5-oxoheptanoyl-CoA. 9-Carboxy-6-methyl-3,7-dioxononanoyl-CoA + CoA <=> 7-Carboxy-4-methyl-5-oxoheptanoyl-CoA + Acetyl-CoA (R13483, EC 2.3.1.16). Catalysed by acetyl-CoA acyltransferase: Bcell_3449.

Name of this pathway: Microbial metabolism in diverse environments - Evansella cellulosilytica
KEGG pathway bco01120

Modules complete in this genome
Ectoine biosynthesis, aspartate => ectoine (M00033)
Pentose phosphate pathway, oxidative phase, glucose-6P => ribulose-5P (M00006)
Assimilatory nitrate reduction, nitrate => ammonia (M00531)
Phosphate acetyltransferase-acetate kinase pathway, acetyl-CoA => acetate (M00579)
CAM (Crassulacean acid metabolism), dark (M00168)

Related pathways
Glycolysis / Gluconeogenesis; Citrate cycle (TCA cycle); Pentose phosphate pathway; Fructose and mannose metabolism; Ascorbate and aldarate metabolism; Purine metabolism; Glycine, serine and threonine metabolism; Lysine biosynthesis; Lysine degradation; Tyrosine metabolism; Phenylalanine metabolism; Benzoate degradation; Inositol phosphate metabolism; Pyruvate metabolism; Xylene degradation; Chloroalkane and chloroalkene degradation; Naphthalene degradation; Aminobenzoate degradation; Glyoxylate and dicarboxylate metabolism; Styrene degradation; Methane metabolism; Carbon fixation by Calvin cycle; Other carbon fixation pathways; Vitamin B6 metabolism; Nicotinate and nicotinamide metabolism; Atrazine degradation; Pinene, camphor and geraniol degradation; Nitrogen metabolism; Sulfur metabolism
